Alternate Carbon and Nitrogen source, Amines and Polyamines Metabolism in an organism or community that the file does not name
Subsystem of GCF_001421785 (apachecolab/GEM-Generation-Pipeline), a genome-scale metabolic model of an organism or community that the file does not name. It holds 9 reactions and 5 genes.
The model file names no subsystems; reactions are grouped by the subsystem or pathway that their identifiers have in BiGG, VMH, KEGG or MetaCyc, so a group may be only a fragment of its pathway.

1. Betaine-aldehyde dehydrogenase, EC 1.2.1.8
   Betaine aldehyde + H2O + NADP+ => Glycine betaine + 2 H+ + NADPH  (cytosol)

2. Glycine betaine demethylase
   Glycine betaine + H2O + O2 => N,N-Dimethylglycine + Formaldehyde + Hydrogen peroxide  (cytosol)

3. Dimethylglycine dehydrogenase
   N,N-Dimethylglycine + H2O + NAD+ <=> Formaldehyde + H+ + NADH + Sarcosine  (cytosol)
   Genes: WP_056424646.1

4. Sarcosine oxidase  tetrahydrofolate dependent
   O2 + Sarcosine + 5,6,7,8-Tetrahydrofolate => Glycine + Hydrogen peroxide + 5,10-Methylenetetrahydrofolate  (cytosol)

5. CHOLINE-SULFATASE-RXN, EC 3.1.6.6
   Choline sulfate + H2O => Choline + H+ + Sulfate  (cytosol)

6. Carnitine 3 dehydrogenase
   L-Carnitine + NAD+ => 3 dehydrocarnitine + H+ + NADH  (cytosol)

7. 3 oxoacid CoA transferase  Succinyl CoA dehydrocarnitine
   3 dehydrocarnitine + Succinyl-CoA => 3 dehydrocarnitine coenzyme A + Succinate  (cytosol)
   Genes: WP_056425871.1 and WP_056427051.1

8. Glycine betaine CoA C acetyltransferase
   CoA + 3 dehydrocarnitine coenzyme A <=> Acetyl-CoA + Glycine betaine coenzyme A  (cytosol)
   Genes: WP_056422079.1 or WP_056423340.1

9. Glycine betaine CoA thioesterase
   Glycine betaine coenzyme A + H2O => CoA + Glycine betaine + H+  (cytosol)

Genes: WP_056424646.1, WP_056422079.1, WP_056423340.1, WP_056425871.1, WP_056427051.1